One subsystem of KBase model GCF_000300295.3, a genome-scale metabolic model of Piscirickettsia salmonis LF-89 = ATCC VR-1361: 29 reactions and 11 genes.
The model file names no subsystems; reactions are grouped by the subsystem or pathway that their identifiers have in BiGG, VMH, KEGG or MetaCyc, so a group may be only a fragment of its pathway.

- ATP + H2CO3 + Holo-[carboxylase] ⇌ ADP + Phosphate + H+ + Carboxybiotin-carboxyl-carrier protein in the cytosol. biotin-carboxyl-carrier-protein:carbon-dioxide ligase (ADP-forming) (EC 6.3.4.14), encoded by PSLF89_RS01085 and PSLF89_RS01080.
- NADH + 2 H+ + (2E)-Dodecenoyl-[acp] → NAD + Dodecanoyl-ACP in the cytosol. Dodecanoyl-[acyl-carrier protein]:malonyl-CoA C-acyltransferase(decarboxylating, oxoacyl- and enoyl-reducing) (EC 1.3.1.9, 2.3.1.86), encoded by PSLF89_RS15540.
- Dodecanoyl-ACP + Malonyl-acyl-carrierprotein- → CO2 + 3-oxotetradecanoyl-acp + ACP in the cytosol. dodecanoyl-[acyl-carrier-protein]:malonyl-[acyl-carrier-protein] C-acyltransferase (decarboxylating) (EC 2.3.1.179, 2.3.1.180, 2.3.1.41), encoded by PSLF89_RS11835 and PSLF89_RS11855.
- NADP + HMA ⇌ NADPH + 3-oxotetradecanoyl-acp in the cytosol. (3R)-3-Hydroxytetradecanoyl-[acyl-carrier-protein]:NADP+ oxidoreductase (EC 1.1.1.100, 2.3.1.85, 2.3.1.86), encoded by PSLF89_RS14330 and PSLF89_RS11845 and PSLF89_RS14315.
- CoA + H+ + hexadecanoyl-acp ⇌ Palmitoyl-CoA + ACP in the cytosol. [Acyl-carrier-protein] acetyltransferase, encoded by PSLF89_RS11850.
- H+ + Malonyl-CoA + ACP ⇌ CoA + Malonyl-acyl-carrierprotein- in the cytosol. Malonyl-CoA:[acyl-carrier-protein] S-malonyltransferase (EC 2.3.1.39, 2.3.1.85, 2.3.1.86), encoded by PSLF89_RS11850.
- Butyryl-ACP + Malonyl-acyl-carrierprotein- → CO2 + 3-Oxohexanoyl-[acp] + ACP in the cytosol. butyryl-[acyl-carrier protein]:malonyl-[acyl-carrier-protein] C-acyltransferase (decarboxylating) (EC 2.3.1.179, 2.3.1.180, 2.3.1.41), encoded by PSLF89_RS11835 and PSLF89_RS11855.
- NADP + D-3-Hydroxyhexanoyl-[acp] ⇌ NADPH + 3-Oxohexanoyl-[acp] in the cytosol. (3R)-3-Hydroxyhexanoyl-[acyl-carrier-protein]:NADP+ oxidoreductase (EC 1.1.1.100, 2.3.1.85, 2.3.1.86), encoded by PSLF89_RS14330 and PSLF89_RS11845 and PSLF89_RS14315.
- Acetyl-CoA + ACP ⇌ CoA + Acetyl-ACP in the cytosol. acetyl-CoA:[acyl-carrier-protein] S-acetyltransferase (EC 2.3.1.179, 2.3.1.180, 2.3.1.38), encoded by PSLF89_RS11835 and PSLF89_RS11855.
- Malonyl-acyl-carrierprotein- + Acetyl-ACP → CO2 + Acetoacetyl-ACP + ACP in the cytosol. Acyl-[acyl-carrier-protein]:malonyl-[acyl-carrier-protein] C-acyltransferase (decarboxylating) (EC 2.3.1.179, 2.3.1.180, 2.3.1.41), encoded by PSLF89_RS11835 and PSLF89_RS11855.
- NADP + (R)-3-Hydroxybutanoyl-[acyl-carrier protein] ⇌ NADPH + Acetoacetyl-ACP in the cytosol. (3R)-3-Hydroxybutanoyl-[acyl-carrier protein]:NADP+ oxidoreductase (EC 1.1.1.100, 2.3.1.85, 2.3.1.86), encoded by PSLF89_RS14330 and PSLF89_RS11845 and PSLF89_RS14315.
- H2O + 2 NADP + CO2 + Myristoyl-ACP + ACP → 2 NADPH + 2 H+ + Dodecanoyl-ACP + Malonyl-acyl-carrierprotein- in the cytosol. fatty-acyl-ACP synthase (n-C14:0ACP), mitochondrial, no gene assigned.
- H+ + Hexanoyl-ACP + Malonyl-acyl-carrierprotein- → CO2 + 3-oxooctanoyl-acp + ACP in the cytosol. hexanoyl-[acyl-carrier protein]:malonyl-[acyl-carrier-protein] C-acyltransferase (decarboxylating) (EC 2.3.1.179, 2.3.1.180, 2.3.1.41), encoded by PSLF89_RS11835 and PSLF89_RS11855.
- NADP + (R)-3-Hydroxyoctanoyl-[acyl-carrier protein] ⇌ NADPH + H+ + 3-oxooctanoyl-acp in the cytosol. (3R)-3-Hydroxyoctanoyl-[acyl-carrier-protein]:NADP+ oxidoreductase (EC 1.1.1.100, 2.3.1.85, 2.3.1.86), encoded by PSLF89_RS14330 and PSLF89_RS11845 and PSLF89_RS14315.
- Decanoyl-ACP + Malonyl-acyl-carrierprotein- → CO2 + 3-oxododecanoyl-acp + ACP in the cytosol. Decanoyl-[acyl-carrier protein]:malonyl-[acyl-carrier-protein] C-acyltransferase (decarboxylating) (EC 2.3.1.179, 2.3.1.180, 2.3.1.41), encoded by PSLF89_RS11835 and PSLF89_RS11855.
- NADP + D-3-Hydroxydodecanoyl-[acp] ⇌ NADPH + 3-oxododecanoyl-acp in the cytosol. (3R)-3-Hydroxydodecanoyl-[acyl-carrier-protein]:NADP+ oxidoreductase (EC 1.1.1.100, 2.3.1.85, 2.3.1.86), encoded by PSLF89_RS14330 and PSLF89_RS11845 and PSLF89_RS14315.
- Myristoyl-ACP + Malonyl-acyl-carrierprotein- → CO2 + 3-oxohexadecanoyl-acp + ACP in the cytosol. Tetradecanoyl-[acyl-carrier protein]:malonyl-[acyl-carrier-protein] C-acyltransferase (decarboxylating) (EC 2.3.1.179, 2.3.1.180, 2.3.1.41), encoded by PSLF89_RS11835 and PSLF89_RS11855.
- NADP + R-3-hydroxypalmitoyl-acyl-carrierprotein- ⇌ NADPH + 3-oxohexadecanoyl-acp in the cytosol. (3R)-3-Hydroxypalmitoyl-[acyl-carrier-protein]:NADP+ oxidoreductase (EC 1.1.1.100, 2.3.1.85, 2.3.1.86), encoded by PSLF89_RS14330 and PSLF89_RS11845 and PSLF89_RS14315.
- Octanoyl-ACP + Malonyl-acyl-carrierprotein- → CO2 + 3-oxodecanoyl-acp + ACP in the cytosol. Octanoyl-[acyl-carrier protein]:malonyl-[acyl-carrier-protein] C-acyltransferase (decarboxylating) (EC 2.3.1.179, 2.3.1.180, 2.3.1.41), encoded by PSLF89_RS11835 and PSLF89_RS11855.
- NADP + (R)-3-Hydroxydecanoyl-[acyl-carrier protein] ⇌ NADPH + H+ + 3-oxodecanoyl-acp in the cytosol. (3R)-3-Hydroxydecanoyl-[acyl-carrier-protein]:NADP+ oxidoreductase (EC 1.1.1.100, 2.3.1.85, 2.3.1.86), encoded by PSLF89_RS14330 and PSLF89_RS11845 and PSLF89_RS14315.
- NADH + 2 H+ + (2E)-Decenoyl-[acp] → NAD + Decanoyl-ACP in the cytosol. Decanoyl-[acyl-carrier protein]:malonyl-CoA C-acyltransferase(decarboxylating, oxoacyl- and enoyl-reducing) (EC 1.3.1.9, 2.3.1.86), encoded by PSLF89_RS15540.
- NADH + 2 H+ + But-2-enoyl-[acyl-carrier protein] → NAD + Butyryl-ACP in the cytosol. Butyryl-[acyl-carrier protein]:malonyl-CoA C-acyltransferase(decarboxylating, oxoacyl- and enoyl-reducing) (EC 1.3.1.9, 2.3.1.86), encoded by PSLF89_RS15540.
- NADH + H+ + (2E)-Octadecenoyl-[acp] ⇌ NAD + Stearoyl-[acyl-carrier protein] in the cytosol. rxn07579 (EC 1.3.1.-, 1.3.1.9), encoded by PSLF89_RS15540.
- ATP + CoA + hexadecenoate → PPi + AMP + Hexadecenoyl-CoA in the cytosol. fatty-acid--CoA ligase (hexadecenoate), peroxisomal, encoded by PSLF89_RS05530 and PSLF89_RS00720.
- NADH + H+ + (2E)-Octenoyl-[acp] → NAD + Octanoyl-ACP in the cytosol. Octanoyl-[acyl-carrier protein]:malonyl-CoA C-acyltransferase(decarboxylating, oxoacyl- and enoyl-reducing) (EC 1.3.1.9, 2.3.1.86), encoded by PSLF89_RS15540.
- ATP + CoA + Palmitate → PPi + AMP + H+ + Palmitoyl-CoA in the cytosol. Palmitate:CoA ligase (AMP-forming) (EC 6.2.1.3), encoded by PSLF89_RS05530 and PSLF89_RS00720.
- NADH + H+ + (2E)-Hexadecenoyl-[acp] → NAD + hexadecanoyl-acp in the cytosol. Hexadecanoyl-[acyl-carrier protein]:malonyl-CoA C-acyltransferase(decarboxylating, oxoacyl- and enoyl-reducing) (EC 1.3.1.9, 2.3.1.86), encoded by PSLF89_RS15540.
- NADH + 2 H+ + (2E)-Tetradecenoyl-[acp] → NAD + Myristoyl-ACP in the cytosol. Tetradecanoyl-[acyl-carrier protein]:malonyl-CoA C-acyltransferase(decarboxylating, oxoacyl- and enoyl-reducing) (EC 1.3.1.9, 2.3.1.86), encoded by PSLF89_RS15540.
- NADH + H+ + (2E)-Hexenoyl-[acp] → NAD + Hexanoyl-ACP in the cytosol. Hexanoyl-[acyl-carrier protein]:malonyl-CoA C-acyltransferase(decarboxylating, oxoacyl- and enoyl-reducing) (EC 1.3.1.9, 2.3.1.86), encoded by PSLF89_RS15540.

Subsystem: Fatty acid biosynthesis